One subsystem of AGORA2 Salmonella enterica subsp enterica serovar Montevideo str LQC 10, a genome-scale metabolic model of Salmonella enterica subsp enterica serovar Montevideo str LQC 10, version 2.01: 131 reactions and 11 genes.

reaction | equation | compartment | EC | gene rule | PMID
2-methylpropionyl-ACPmalonyl-[acyl-carrier-protein] C-acyltransferase (decarboxylating) | 2-methylpropionyl-ACP,isobutyryl-ACP + H+ + Malonyl-[acyl-carrier protein] => 4-methyl-3-oxo-pentanoyl-ACP + acyl carrier protein + CO2 | cytosol | 2.3.1.41 | SEEM010_RS32350 and SEEM010_RS32370 | -
4-methyl-3-oxo-pentanoyl-ACPNADP+ oxidoreductase | 4-methyl-3-oxo-pentanoyl-ACP + H+ + NADPH <=> 4-methyl-3-hydroxy-pentanoyl-ACP + NADP+ | cytosol | 1.1.1.100 | SEEM010_RS32360 | -
3-methylbutanoyl-ACPmalonyl-[acyl-carrier-protein] C-acyltransferase (decarboxylating) | 3-methylbutanoyl-ACP,isovaleryl-ACP + H+ + Malonyl-[acyl-carrier protein] => 5-methyl-3-oxo-hexanoyl-ACP + acyl carrier protein + CO2 | cytosol | 2.3.1.41 | SEEM010_RS32350 and SEEM010_RS32370 | -
5-methyl-3-oxo-hexanoyl-ACPNADP+ oxidoreductase | 5-methyl-3-oxo-hexanoyl-ACP + H+ + NADPH <=> 5-methyl-3-hydroxy-hexanoyl-ACP + NADP+ | cytosol | 1.1.1.100 | SEEM010_RS32360 | -
5-methyl-3-hydroxy-hexanoyl-ACP hydro-lyase | 5-methyl-3-hydroxy-hexanoyl-ACP => 5-methyl-trans-hex-2-enoyl-ACP + H2O | cytosol | 4.2.1.59 | - | -
5-methyl-trans-hex-2-enoyl-ACPNAD+ oxidoreductase (A-specific) | 5-methyl-trans-hex-2-enoyl-ACP + H+ + NADH => 5-methyl-hexanoyl-ACP + NAD+ | cytosol | 1.3.1.9 | SEEM010_RS24360 | -
5-methyl-hexanoyl-ACPmalonyl-[acyl-carrier-protein] C-acyltransferase (decarboxylating) | 5-methyl-hexanoyl-ACP + H+ + Malonyl-[acyl-carrier protein] => 7-methyl-3-oxo-octanoyl-ACP + acyl carrier protein + CO2 | cytosol | 2.3.1.41 | SEEM010_RS32350 and SEEM010_RS32370 | -
7-methyl-3-oxo-octanoyl-ACPNADP+ oxidoreductase | 7-methyl-3-oxo-octanoyl-ACP + H+ + NADPH <=> 7-methyl-3-hydroxy-octanoyl-ACP + NADP+ | cytosol | 1.1.1.100 | SEEM010_RS32360 | -
7-methyl-3-hydroxy-octanoyl-ACP hydro-lyase | 7-methyl-3-hydroxy-octanoyl-ACP => 7-methyl-trans-oct-2-enoyl-ACP + H2O | cytosol | 4.2.1.59 | - | -
7-methyl-trans-oct-2-enoyl-ACPNAD+ oxidoreductase (A-specific) | 7-methyl-trans-oct-2-enoyl-ACP + H+ + NADH => 7-methyl-octanoyl-ACP + NAD+ | cytosol | 1.3.1.9 | SEEM010_RS24360 | -
7-methyl-octanoyl-ACPmalonyl-[acyl-carrier-protein] C-acyltransferase (decarboxylating) | 7-methyl-octanoyl-ACP + H+ + Malonyl-[acyl-carrier protein] => 9-methyl-3-oxo-decanoyl-ACP + acyl carrier protein + CO2 | cytosol | 2.3.1.41 | SEEM010_RS32350 and SEEM010_RS32370 | -
9-methyl-3-oxo-decanoyl-ACPNADP+ oxidoreductase | 9-methyl-3-oxo-decanoyl-ACP + H+ + NADPH <=> 9-methyl-3-hydroxy-decanoyl-ACP + NADP+ | cytosol | 1.1.1.100 | SEEM010_RS32360 | -
9-methyl-3-hydroxy-decanoyl-ACP hydro-lyase | 9-methyl-3-hydroxy-decanoyl-ACP => 9-methyl-trans-dec-2-enoyl-ACP + H2O | cytosol | 4.2.1.59 | - | -
9-methyl-trans-dec-2-enoyl-ACPNAD+ oxidoreductase (A-specific) | 9-methyl-trans-dec-2-enoyl-ACP + H+ + NADH => 9-methyl-decanoyl-ACP + NAD+ | cytosol | 1.3.1.9 | SEEM010_RS24360 | -
9-methyl-decanoyl-ACPmalonyl-[acyl-carrier-protein] C-acyltransferase (decarboxylating) | 9-methyl-decanoyl-ACP + H+ + Malonyl-[acyl-carrier protein] => 11-methyl-3-oxo-dodecanoyl-ACP + acyl carrier protein + CO2 | cytosol | 2.3.1.41 | SEEM010_RS32370 and SEEM010_RS32350 | -
11-methyl-3-oxo-dodecanoyl-ACPNADP+ oxidoreductase | 11-methyl-3-oxo-dodecanoyl-ACP + H+ + NADPH <=> 11-methyl-3-hydroxy-dodecanoyl-ACP + NADP+ | cytosol | 1.1.1.100 | SEEM010_RS32360 | -
11-methyl-3-hydroxy-dodecanoyl-ACP hydro-lyase | 11-methyl-3-hydroxy-dodecanoyl-ACP => 11-methyl-trans-dodec-2-enoyl-ACP + H2O | cytosol | 4.2.1.59 | - | -
11-methyl-trans-dodec-2-enoyl-ACPNAD+ oxidoreductase (A-specific) | 11-methyl-trans-dodec-2-enoyl-ACP + H+ + NADH => 11-methyl-dodecanoyl-ACP + NAD+ | cytosol | 1.3.1.9 | SEEM010_RS24360 | -
11-methyl-dodecanoyl-ACPmalonyl-[acyl-carrier-protein] C-acyltransferase (decarboxylating) | 11-methyl-dodecanoyl-ACP + H+ + Malonyl-[acyl-carrier protein] => 13-methyl-3-oxo-tetra-decanoyl-ACP + acyl carrier protein + CO2 | cytosol | 2.3.1.41 | SEEM010_RS32350 and SEEM010_RS32370 | -
13-methyl-3-oxo-tetra-decanoyl-ACPNADP+ oxidoreductase | 13-methyl-3-oxo-tetra-decanoyl-ACP + H+ + NADPH <=> 13-methyl-3-hydroxy-tetra-decanoyl-ACP + NADP+ | cytosol | 1.1.1.100 | SEEM010_RS32360 | -
13-methyl-3-hydroxy-tetra-decanoyl-ACP hydro-lyase | 13-methyl-3-hydroxy-tetra-decanoyl-ACP => 13-methyl-trans-tetra-dec-2-enoyl-ACP + H2O | cytosol | 4.2.1.59 | - | -
13-methyl-trans-tetra-dec-2-enoyl-ACPNAD+ oxidoreductase (A-specific) | 13-methyl-trans-tetra-dec-2-enoyl-ACP + H+ + NADH => 13-methyl-tetra-decanoyl-ACP + NAD+ | cytosol | 1.3.1.9 | SEEM010_RS24360 | -
13-methyl-tetra-decanoyl-ACPmalonyl-[acyl-carrier-protein] C-acyltransferase (decarboxylating) | 13-methyl-tetra-decanoyl-ACP + H+ + Malonyl-[acyl-carrier protein] => 15-methyl-3-oxo-hexa-decanoyl-ACP + acyl carrier protein + CO2 | cytosol | 2.3.1.41 | SEEM010_RS32370 and SEEM010_RS32350 | -
15-methyl-3-oxo-hexa-decanoyl-ACPNADP+ oxidoreductase | 15-methyl-3-oxo-hexa-decanoyl-ACP + H+ + NADPH <=> 15-methyl-3-hydroxy-hexa-decanoyl-ACP + NADP+ | cytosol | 1.1.1.100 | SEEM010_RS32360 | -
15-methyl-3-hydroxy-hexa-decanoyl-ACP hydro-lyase | 15-methyl-3-hydroxy-hexa-decanoyl-ACP => 15-methyl-trans-hexa-dec-2-enoyl-ACP + H2O | cytosol | 4.2.1.59 | - | -
15-methyl-trans-hexa-dec-2-enoyl-ACPNAD+ oxidoreductase (A-specific) | 15-methyl-trans-hexa-dec-2-enoyl-ACP + H+ + NADH => 15-methyl-hexa-decanoyl-ACP + NAD+ | cytosol | 1.3.1.9 | SEEM010_RS24360 | -
4-methyl-3-oxo-hexanoyl-ACPmalonyl-[acyl-carrier-protein] C-acyltransferase (decarboxylating) | 2-methylbutanoyl-ACP,2-methylbutyryl-ACP + H+ + Malonyl-[acyl-carrier protein] => 4-methyl-3-oxo-hexanoyl-ACP + acyl carrier protein + CO2 | cytosol | 2.3.1.41 | SEEM010_RS32370 and SEEM010_RS32350 | -
4-methyl-3-oxo-hexanoyl-ACPNADP+ oxidoreductase | 4-methyl-3-oxo-hexanoyl-ACP + H+ + NADPH <=> 4-methyl-3-hydroxy-hexanoyl-ACP + NADP+ | cytosol | 1.1.1.100 | SEEM010_RS32360 | -
4-methyl-3-hydroxy-hexanoyl-ACP hydro-lyase | 4-methyl-3-hydroxy-hexanoyl-ACP => 4-methyl-trans-hex-2-enoyl-ACP + H2O | cytosol | 4.2.1.59 | - | -
4-methyl-trans-hex-2-enoyl-ACPNAD+ oxidoreductase (A-specific) | 4-methyl-trans-hex-2-enoyl-ACP + H+ + NADH => 4-methyl-hexanoyl-ACP + NAD+ | cytosol | 1.3.1.9 | SEEM010_RS24360 | -
4-methyl-hexanoyl-ACPmalonyl-[acyl-carrier-protein] C-acyltransferase (decarboxylating) | 4-methyl-hexanoyl-ACP + H+ + Malonyl-[acyl-carrier protein] => 6-methyl-3-oxo-octanoyl-ACP + acyl carrier protein + CO2 | cytosol | 2.3.1.41 | SEEM010_RS32370 and SEEM010_RS32350 | -
6-methyl-3-oxo-octanoyl-ACPNADP+ oxidoreductase | 6-methyl-3-oxo-octanoyl-ACP + H+ + NADPH <=> 6-methyl-3-hydroxy-octanoyl-ACP + NADP+ | cytosol | 1.1.1.100 | SEEM010_RS32360 | -
6-methyl-3-hydroxy-octanoyl-ACP hydro-lyase | 6-methyl-3-hydroxy-octanoyl-ACP => 6-methyl-trans-oct-2-enoyl-ACP + H2O | cytosol | 4.2.1.59 | - | -
6-methyl-trans-oct-2-enoyl-ACPNAD+ oxidoreductase (A-specific) | 6-methyl-trans-oct-2-enoyl-ACP + H+ + NADH => 6-methyl-octanoyl-ACP + NAD+ | cytosol | 1.3.1.9 | SEEM010_RS24360 | -
6-methyl-octanoyl-ACPmalonyl-[acyl-carrier-protein] C-acyltransferase (decarboxylating) | 6-methyl-octanoyl-ACP + H+ + Malonyl-[acyl-carrier protein] => 8-methyl-3-oxo-decanoyl-ACP + acyl carrier protein + CO2 | cytosol | 2.3.1.41 | SEEM010_RS32370 and SEEM010_RS32350 | -
8-methyl-3-oxo-decanoyl-ACPNADP+ oxidoreductase | 8-methyl-3-oxo-decanoyl-ACP + H+ + NADPH <=> 8-methyl-3-hydroxy-decanoyl-ACP + NADP+ | cytosol | 1.1.1.100 | SEEM010_RS32360 | -
8-methyl-3-hydroxy-decanoyl-ACP hydro-lyase | 8-methyl-3-hydroxy-decanoyl-ACP => 8-methyl-trans-dec-2-enoyl-ACP + H2O | cytosol | 4.2.1.59 | - | -
8-methyl-trans-dec-2-enoyl-ACPNAD+ oxidoreductase (A-specific) | 8-methyl-trans-dec-2-enoyl-ACP + H+ + NADH => 8-methyl-decanoyl-ACP + NAD+ | cytosol | 1.3.1.9 | SEEM010_RS24360 | -
8-methyl-decanoyl-ACPmalonyl-[acyl-carrier-protein] C-acyltransferase (decarboxylating) | 8-methyl-decanoyl-ACP + H+ + Malonyl-[acyl-carrier protein] => 10-methyl-3-oxo-dodecanoyl-ACP + acyl carrier protein + CO2 | cytosol | 2.3.1.41 | SEEM010_RS32370 and SEEM010_RS32350 | -
10-methyl-3-oxo-dodecanoyl-ACPNADP+ oxidoreductase | 10-methyl-3-oxo-dodecanoyl-ACP + H+ + NADPH <=> 10-methyl-3-hydroxy-dodecanoyl-ACP + NADP+ | cytosol | 1.1.1.100 | SEEM010_RS32360 | -
10-methyl-3-hydroxy-dodecanoyl-ACP hydro-lyase | 10-methyl-3-hydroxy-dodecanoyl-ACP => 10-methyl-trans-dodec-2-enoyl-ACP + H2O | cytosol | 4.2.1.59 | - | -
10-methyl-trans-dodec-2-enoyl-ACPNAD+ oxidoreductase (A-specific) | 10-methyl-trans-dodec-2-enoyl-ACP + H+ + NADH => 10-methyl-dodecanoyl-ACP + NAD+ | cytosol | 1.3.1.9 | SEEM010_RS24360 | -
10-methyl-dodecanoyl-ACPmalonyl-[acyl-carrier-protein] C-acyltransferase (decarboxylating) | 10-methyl-dodecanoyl-ACP + H+ + Malonyl-[acyl-carrier protein] => 12-methyl-3-oxo-tetra-decanoyl-ACP + acyl carrier protein + CO2 | cytosol | 2.3.1.41 | SEEM010_RS32370 and SEEM010_RS32350 | -
12-methyl-3-oxo-tetra-decanoyl-ACPNADP+ oxidoreductase | 12-methyl-3-oxo-tetra-decanoyl-ACP + H+ + NADPH <=> 12-methyl-3-hydroxy-tetra-decanoyl-ACP + NADP+ | cytosol | 1.1.1.100 | SEEM010_RS32360 | -
12-methyl-3-hydroxy-tetra-decanoyl-ACP hydro-lyase | 12-methyl-3-hydroxy-tetra-decanoyl-ACP => 12-methyl-trans-tetra-dec-2-enoyl-ACP + H2O | cytosol | 4.2.1.59 | - | -
12-methyl-trans-tetra-dec-2-enoyl-ACPNAD+ oxidoreductase (A-specific) | 12-methyl-trans-tetra-dec-2-enoyl-ACP + H+ + NADH => 12-methyl-tetra-decanoyl-ACP + NAD+ | cytosol | 1.3.1.9 | SEEM010_RS24360 | -
12-methyl-tetra-decanoyl-ACPmalonyl-[acyl-carrier-protein] C-acyltransferase (decarboxylating) | 12-methyl-tetra-decanoyl-ACP + H+ + Malonyl-[acyl-carrier protein] => 14-methyl-3-oxo-hexa-decanoyl-ACP + acyl carrier protein + CO2 | cytosol | 2.3.1.41 | SEEM010_RS32370 and SEEM010_RS32350 | -
14-methyl-3-oxo-hexa-decanoyl-ACPNADP+ oxidoreductase | 14-methyl-3-oxo-hexa-decanoyl-ACP + H+ + NADPH <=> 14-methyl-3-hydroxy-hexa-decanoyl-ACP + NADP+ | cytosol | 1.1.1.100 | SEEM010_RS32360 | -
14-methyl-3-hydroxy-hexa-decanoyl-ACP hydro-lyase | 14-methyl-3-hydroxy-hexa-decanoyl-ACP => 14-methyl-trans-hexa-dec-2-enoyl-ACP + H2O | cytosol | 4.2.1.59 | - | -
14-methyl-trans-hexa-dec-2-enoyl-ACPNAD+ oxidoreductase (A-specific) | 14-methyl-trans-hexa-dec-2-enoyl-ACP + H+ + NADH => 14-methyl-hexa-decanoyl-ACP + NAD+ | cytosol | 1.3.1.9 | SEEM010_RS24360 | -
10-methyl-trans-undec-2-enoyl-ACPNAD+ oxidoreductase (A-specific) | 10-methyl-trans-undec-2-enoyl-ACP + H+ + NADH => 10-methyl-undecanoyl-ACP + NAD+ | cytosol | 1.3.1.9 | SEEM010_RS24360 | -
10-methyl-undecanoyl-ACPmalonyl-[acyl-carrier-protein] C-acyltransferase (decarboxylating) | 10-methyl-undecanoyl-ACP + H+ + Malonyl-[acyl-carrier protein] => 12-methyl-3-oxo-tridecanoyl-ACP + acyl carrier protein + CO2 | cytosol | 2.3.1.41 | SEEM010_RS32350 and SEEM010_RS32370 | -
12-methyl-3-oxo-tridecanoyl-ACPNADP+ oxidoreductase | 12-methyl-3-oxo-tridecanoyl-ACP + H+ + NADPH <=> 12-methyl-3-hydroxy-tridecanoyl-ACP + NADP+ | cytosol | 1.1.1.100 | SEEM010_RS32360 | -
12-methyl-trans-tridec-2-enoyl-ACPNAD+ oxidoreductase (A-specific) | 12-methyl-trans-tridec-2-enoyl-ACP + H+ + NADH => 12-methyl-tridecanoyl-ACP + NAD+ | cytosol | 1.3.1.9 | SEEM010_RS24360 | -
12-methyl-tridecanoyl-ACPmalonyl-[acyl-carrier-protein] C-acyltransferase (decarboxylating) | 12-methyl-tridecanoyl-ACP + H+ + Malonyl-[acyl-carrier protein] => 14-methyl-3-oxo-pentadecanoyl-ACP + acyl carrier protein + CO2 | cytosol | 2.3.1.41 | SEEM010_RS32370 and SEEM010_RS32350 | -
14-methyl-3-oxo-pentadecanoyl-ACPNADP+ oxidoreductase | 14-methyl-3-oxo-pentadecanoyl-ACP + H+ + NADPH <=> 14-methyl-3-hydroxy-pentadecanoyl-ACP + NADP+ | cytosol | 1.1.1.100 | SEEM010_RS32360 | -
14-methyl-trans-pentadec-2-enoyl-ACPNAD+ oxidoreductase (A-specific) | 14-methyl-trans-pentadec-2-enoyl-ACP + H+ + NADH => 14-methyl-pentadecanoyl-ACP + NAD+ | cytosol | 1.3.1.9 | SEEM010_RS24360 | -
4-methyl-trans-pent-2-enoyl-ACPNAD+ oxidoreductase (A-specific) | 4-methyl-trans-pent-2-enoyl-ACP + H+ + NADH => 4-methyl-pentanoyl-ACP + NAD+ | cytosol | 1.3.1.9 | SEEM010_RS24360 | -
4-methyl-pentanoyl-ACPmalonyl-[acyl-carrier-protein] C-acyltransferase (decarboxylating) | 4-methyl-pentanoyl-ACP + H+ + Malonyl-[acyl-carrier protein] => 6-methyl-3-oxo-heptanoyl-ACP + acyl carrier protein + CO2 | cytosol | 2.3.1.41 | SEEM010_RS32350 and SEEM010_RS32370 | -
6-methyl-3-oxo-heptanoyl-ACPNADP+ oxidoreductase | 6-methyl-3-oxo-heptanoyl-ACP + H+ + NADPH <=> 6-methyl-3-hydroxy-heptanoyl-ACP + NADP+ | cytosol | 1.1.1.100 | SEEM010_RS32360 | -
6-methyl-trans-hept-2-enoyl-ACPNAD+ oxidoreductase (A-specific) | 6-methyl-trans-hept-2-enoyl-ACP + H+ + NADH => 6-methyl-heptanoyl-ACP + NAD+ | cytosol | 1.3.1.9 | SEEM010_RS24360 | -
6-methyl-heptanoyl-ACPmalonyl-[acyl-carrier-protein] C-acyltransferase (decarboxylating) | 6-methyl-heptanoyl-ACP + H+ + Malonyl-[acyl-carrier protein] => 8-methyl-3-oxo-nonanoyl-ACP + acyl carrier protein + CO2 | cytosol | 2.3.1.41 | SEEM010_RS32350 and SEEM010_RS32370 | -
8-methyl-3-oxo-nonanoyl-ACPNADP+ oxidoreductase | 8-methyl-3-oxo-nonanoyl-ACP + H+ + NADPH <=> 8-methyl-3-hydroxy-nonanoyl-ACP + NADP+ | cytosol | 1.1.1.100 | SEEM010_RS32360 | -
8-methyl-trans-non-2-enoyl-ACPNAD+ oxidoreductase (A-specific) | 8-methyl-trans-non-2-enoyl-ACP + H+ + NADH => 8-methyl-nonanoyl-ACP + NAD+ | cytosol | 1.3.1.9 | SEEM010_RS24360 | -
8-methyl-nonanoyl-ACPmalonyl-[acyl-carrier-protein] C-acyltransferase (decarboxylating) | 8-methyl-nonanoyl-ACP + H+ + Malonyl-[acyl-carrier protein] => 10-methyl-3-oxo-undecanoyl-ACP + acyl carrier protein + CO2 | cytosol | 2.3.1.41 | SEEM010_RS32350 and SEEM010_RS32370 | -
10-methyl-3-oxo-undecanoyl-ACPNADP+ oxidoreductase | 10-methyl-3-oxo-undecanoyl-ACP + H+ + NADPH <=> 10-methyl-3-hydroxy-undecanoyl-ACP + NADP+ | cytosol | 1.1.1.100 | SEEM010_RS32360 | -
3-hydroxyacyl-CoA dehydratase (3-hydroxyisobutyryl-CoA) | 2-Methylprop-2-enoyl-CoA + H2O => (S)-3-Hydroxyisobutyryl-CoA | cytosol | 4.2.1.17 | SEEM010_RS37190 or SEEM010_RS32075 | -
2-Methylprop-2-enoyl-CoA (2-Methylbut-2-enoyl-CoA) | 2-methylcrotonoyl-CoA(4-) + H2O <=> (2S,3S)-3-hydroxy-2-methylbutanoyl-CoA(4-) | cytosol | 4.2.1.17 | SEEM010_RS32075 or SEEM010_RS37190 | -
3-hydroxyacyl-CoA dehydrogenase (2-Methylacetoacetyl-CoA) | (2S,3S)-3-hydroxy-2-methylbutanoyl-CoA(4-) + NAD+ <=> 2-methylacetoacetyl-CoA(4-) + H+ + NADH | cytosol | 1.1.1.35 | ((SEEM010_RS32075 or SEEM010_RS37190) and unknown gene) or (SEEM010_RS37190 or SEEM010_RS32075) | -
Fatty-Acid- Coenzyme A Ligase (Tetradecanoate) | ATP + CoA + tetradecanoate (n-C14:0) => AMP + Diphosphate + Tetradecanoyl-CoA (n-C14:0CoA) | cytosol | 6.2.1.3 | SEEM010_RS33830 or WP_000758418.1 | -
C160 Fatty Acid Activation | ATP + CoA + Hexadecanoate (n-C16:0) => AMP + Palmitoyl-CoA (n-C16:0CoA) + Diphosphate | cytosol | 6.2.1.3 | SEEM010_RS33830 or WP_000758418.1 | -
Fatty-Acid- Coenzyme A Ligase (Hexadecenoate) | ATP + CoA + Hexadecenoate (n-C16:1) <=> AMP + Hexadecenoyl-CoA (n-C16:1CoA) + Diphosphate | cytosol | - | WP_000758418.1 or SEEM010_RS33830 | -
C180 Fatty Acid Activation | ATP + CoA + octadecanoate (n-C18:0) => AMP + Diphosphate + Stearoyl-CoA (n-C18:0CoA) | cytosol | 6.2.1.3 | WP_000758418.1 or SEEM010_RS33830 | -
C181 Fatty Acid Activation | ATP + CoA + octadecenoate (n-C18:1) => AMP + Octadecenoyl-CoA (n-C18:1CoA) + Diphosphate | cytosol | 6.2.1.3 | SEEM010_RS33830 or WP_000758418.1 | -
fatty-acid--CoA ligase (ANTEISO15) | ATP + CoA + Fatty acid (Anteiso-C15:0) <=> fa4coa,Anteiso-C15:0 CoA Anteisopentadecanoyl-CoA + AMP + Diphosphate | cytosol | 6.2.1.3 | SEEM010_RS33830 or WP_000758418.1 | -
fatty-acid--CoA ligase (ANTEISO17) | ATP + CoA + Fatty acid (Anteiso-C17:0) <=> fa12coa,Anteiso-C17:0 CoA Anteisoheptadecanoyl-CoA + AMP + Diphosphate | cytosol | 6.2.1.3 | SEEM010_RS33830 or WP_000758418.1 | -
fatty-acid--CoA ligase (ISO14) | ATP + CoA + Fatty acid (Iso-C14:0) <=> AMP + fa1coa,Iso-C14:0 CoA Isotetradecanoyl-CoA + Diphosphate | cytosol | 6.2.1.3 | WP_000758418.1 or SEEM010_RS33830 | -
fatty-acid--CoA ligase (ISO15) | ATP + CoA + Fatty acid (Iso-C15:0) <=> AMP + fa3coa,Iso-C15:0 CoA Isopentadecanoyl-CoA + Diphosphate | cytosol | 6.2.1.3 | SEEM010_RS33830 or WP_000758418.1 | -
fatty-acid--CoA ligase (ISO16) | ATP + CoA + Fatty acid (iso-C16:0) <=> AMP + fa6coa,Iso-C16:0 CoA Isohexadecanoyl-CoA + Diphosphate | cytosol | 6.2.1.3 | WP_000758418.1 or SEEM010_RS33830 | -
fatty-acid--CoA ligase (ISO17) | ATP + CoA + Fatty acid (Iso-C17:0) <=> AMP + fa11coa, Iso-C17:0 CoA Isoheptadecanoyl-CoA + Diphosphate | cytosol | 6.2.1.3 | WP_000758418.1 or SEEM010_RS33830 | -
3-hydroxyacyl-CoA dehydrogenase (acetoacetyl-CoA) | Acetoacetyl-CoA + H+ + NADH <=> (S)-3-hydroxybutanoyl-CoA(4-) + NAD+ | cytosol | 1.1.1.35 | (unknown gene and (SEEM010_RS32075 or SEEM010_RS37190)) or (SEEM010_RS37190 or SEEM010_RS32075) | -
3-hydroxyacyl-CoA dehydratase (3-hydroxybutanoyl-CoA) | (S)-3-hydroxybutanoyl-CoA(4-) <=> crotonoyl-CoA(4-) + H2O | cytosol | 4.2.1.17 | SEEM010_RS37190 or SEEM010_RS32075 | -
3-hydroxyacyl-CoA dehydrogenase (3-oxohexanoyl-CoA) | 3-Oxohexanoyl-CoA + H+ + NADH <=> (S)-3-Hydroxyhexanoyl-CoA + NAD+ | cytosol | 1.1.1.35 | (unknown gene and (SEEM010_RS32075 or SEEM010_RS37190)) or (SEEM010_RS37190 or SEEM010_RS32075) | -
3-hydroxyacyl-CoA dehydrogenase (3-oxooctanoyl-CoA) | 3-Oxooctanoyl-CoA + H+ + NADH <=> (S)-3-Hydroxyoctanoyl-CoA + NAD+ | cytosol | 1.1.1.35 | ((SEEM010_RS37190 or SEEM010_RS32075) and unknown gene) or (SEEM010_RS37190 or SEEM010_RS32075) | -
3-hydroxyacyl-CoA dehydratase (3-hydroxyoctanoyl-CoA) | (S)-3-Hydroxyoctanoyl-CoA <=> H2O + trans-Oct-2-enoyl-CoA | cytosol | 4.2.1.17 | SEEM010_RS32075 or SEEM010_RS37190 | -
3-hydroxyacyl-CoA dehydrogenase (3-oxodecanoyl-CoA) | 3-Oxodecanoyl-CoA + H+ + NADH <=> (S)-3-Hydroxydecanoyl-CoA + NAD+ | cytosol | 1.1.1.35 | (unknown gene and (SEEM010_RS32075 or SEEM010_RS37190)) or (SEEM010_RS32075 or SEEM010_RS37190) | -
3-hydroxyacyl-CoA dehydratase (3-hydroxydecanoyl-CoA) | (S)-3-Hydroxydecanoyl-CoA <=> trans-Dec-2-enoyl-CoA + H2O | cytosol | 4.2.1.17 | SEEM010_RS37190 or SEEM010_RS32075 | -
3-hydroxyacyl-CoA dehydrogenase (3-oxododecanoyl-CoA) | 3-Oxododecanoyl-CoA + H+ + NADH <=> (S)-3-Hydroxydodecanoyl-CoA + NAD+ | cytosol | 1.1.1.35 | (unknown gene and (SEEM010_RS37190 or SEEM010_RS32075)) or (SEEM010_RS37190 or SEEM010_RS32075) | -
3-hydroxyacyl-CoA dehydratase (3-hydroxydodecanoyl-CoA) | (S)-3-Hydroxydodecanoyl-CoA <=> trans-Dodec-2-enoyl-CoA + H2O | cytosol | 4.2.1.17 | SEEM010_RS32075 or SEEM010_RS37190 | -
3-hydroxyacyl-CoA dehydrogenase (3-oxotetradecanoyl-CoA) | 3-Oxotetradecanoyl-CoA + H+ + NADH <=> (S)-3-Hydroxytetradecanoyl-CoA + NAD+ | cytosol | 1.1.1.35 | (unknown gene and (SEEM010_RS32075 or SEEM010_RS37190)) or (SEEM010_RS37190 or SEEM010_RS32075) | -
3-hydroxyacyl-CoA dehydratase (3-hydroxytetradecanoyl-CoA) | (S)-3-Hydroxytetradecanoyl-CoA <=> H2O + trans-Tetradec-2-enoyl-CoA | cytosol | 4.2.1.17 | SEEM010_RS37190 or SEEM010_RS32075 | -
3-hydroxyacyl-CoA dehydrogenase (3-oxohexadecanoyl-CoA) | 3-oxopalmitoyl-CoA(4-) + H+ + NADH <=> (S)-3-Hydroxyhexadecanoyl-CoA + NAD+ | cytosol | 1.1.1.35 | (unknown gene and (SEEM010_RS37190 or SEEM010_RS32075)) or (SEEM010_RS32075 or SEEM010_RS37190) | -
3-hydroxyacyl-CoA dehydratase (3-hydroxyhexadecanoyl-CoA) | (S)-3-Hydroxyhexadecanoyl-CoA <=> H2O + trans-Hexadec-2-enoyl-CoA | cytosol | 4.2.1.17 | SEEM010_RS32075 or SEEM010_RS37190 | -
3-hydroxyadipyl-CoA dehydrogenase (NADH) | (3S)-3-Hydroxyadipyl-CoA + NAD+ => H+ + NADH + 3-Oxoadipyl-CoA | cytosol | 1.1.1.35 | ((SEEM010_RS37190 or SEEM010_RS32075) and unknown gene) or (SEEM010_RS37190 or SEEM010_RS32075) | -
beta-ketoacyl-ACP synthase | Acetyl-ACP + H+ + Malonyl-[acyl-carrier protein] => acyl carrier protein + Acetoacetyl-ACP + CO2 | cytosol | 2.3.1.41 | (SEEM010_RS32370 and SEEM010_RS32350) or SEEM010_RS32125 | -
3-oxoacyl-[acyl-carrier-protein] reductase (n-C4:0) | Acetoacetyl-ACP + H+ + NADPH <=> (3R)-3-Hydroxyacyl-[acyl-carrier protein] + NADP+ | cytosol | 1.1.1.100 | SEEM010_RS32360 | -
3-hydroxyacyl-[acyl-carrier-protein] dehydratase (n-C4:0) | (3R)-3-Hydroxyacyl-[acyl-carrier protein] => But-2-enoyl-[acyl-carrier protein] + H2O | cytosol | 4.2.1.59 | - | -
enoyl-[acyl-carrier-protein] reductase (NADH) (n-C4:0) | But-2-enoyl-[acyl-carrier protein] + H+ + NADH => Butyryl-ACP (n-C4:0ACP) + NAD+ | cytosol | 1.3.1.9 | SEEM010_RS24360 | -
3-oxoacyl-[acyl-carrier-protein] synthase (n-C6:0) | Butyryl-ACP (n-C4:0ACP) + H+ + Malonyl-[acyl-carrier protein] => 3-Oxohexanoyl-[acyl-carrier protein] + acyl carrier protein + CO2 | cytosol | 2.3.1.41 | (SEEM010_RS32350 and SEEM010_RS32370) or SEEM010_RS32125 | -
3-oxoacyl-[acyl-carrier-protein] reductase (n-C6:0) | 3-Oxohexanoyl-[acyl-carrier protein] + H+ + NADPH <=> (R)-3-Hydroxyhexanoyl-[acyl-carrier protein] + NADP+ | cytosol | 1.1.1.100 | SEEM010_RS32360 | -
3-hydroxyacyl-[acyl-carrier-protein] dehydratase (n-C6:0) | (R)-3-Hydroxyhexanoyl-[acyl-carrier protein] => H2O + trans-Hex-2-enoyl-[acyl-carrier protein] | cytosol | 4.2.1.59 | - | -
enoyl-[acyl-carrier-protein] reductase (NADH) (n-C6:0) | H+ + NADH + trans-Hex-2-enoyl-[acyl-carrier protein] => Hexanoyl-ACP (n-C6:0ACP) + NAD+ | cytosol | 1.3.1.9 | SEEM010_RS24360 | -
3-oxoacyl-[acyl-carrier-protein] synthase (n-C8:0) | H+ + Hexanoyl-ACP (n-C6:0ACP) + Malonyl-[acyl-carrier protein] => 3-Oxooctanoyl-[acyl-carrier protein] + acyl carrier protein + CO2 | cytosol | 2.3.1.41 | (SEEM010_RS32350 and SEEM010_RS32370) or SEEM010_RS32125 | -
3-oxoacyl-[acyl-carrier-protein] reductase (n-C8:0) | 3-Oxooctanoyl-[acyl-carrier protein] + H+ + NADPH <=> (R)-3-Hydroxyoctanoyl-[acyl-carrier protein] + NADP+ | cytosol | 1.1.1.100 | SEEM010_RS32360 | -
3-hydroxyacyl-[acyl-carrier-protein] dehydratase (n-C8:0) | (R)-3-Hydroxyoctanoyl-[acyl-carrier protein] => H2O + trans-Oct-2-enoyl-[acyl-carrier protein] | cytosol | 4.2.1.59 | - | -
enoyl-[acyl-carrier-protein] reductase (NADH) (n-C8:0) | H+ + NADH + trans-Oct-2-enoyl-[acyl-carrier protein] => NAD+ + Octanoyl-ACP (n-C8:0ACP) | cytosol | 1.3.1.9 | SEEM010_RS24360 | -
3-oxoacyl-[acyl-carrier-protein] synthase (n-C10:0) | H+ + Malonyl-[acyl-carrier protein] + Octanoyl-ACP (n-C8:0ACP) => 3-Oxodecanoyl-[acyl-carrier protein] + acyl carrier protein + CO2 | cytosol | 2.3.1.41 | (SEEM010_RS32370 and SEEM010_RS32350) or SEEM010_RS32125 | -
3-oxoacyl-[acyl-carrier-protein] reductase (n-C10:0) | 3-Oxodecanoyl-[acyl-carrier protein] + H+ + NADPH <=> (R)-3-Hydroxydecanoyl-[acyl-carrier protein] + NADP+ | cytosol | 1.1.1.100 | SEEM010_RS32360 | -
3-hydroxyacyl-[acyl-carrier-protein] dehydratase (n-C10:0) | (R)-3-Hydroxydecanoyl-[acyl-carrier protein] => H2O + trans-Dec-2-enoyl-[acyl-carrier protein] | cytosol | 4.2.1.59 | - | -
enoyl-[acyl-carrier-protein] reductase (NADH) (n-C10:0) | H+ + NADH + trans-Dec-2-enoyl-[acyl-carrier protein] => Decanoyl-ACP (n-C10:0ACP) + NAD+ | cytosol | 1.3.1.9 | SEEM010_RS24360 | -
3-oxoacyl-[acyl-carrier-protein] synthase (n-C12:0) | Decanoyl-ACP (n-C10:0ACP) + H+ + Malonyl-[acyl-carrier protein] => 3-Oxododecanoyl-[acyl-carrier protein] + acyl carrier protein + CO2 | cytosol | 2.3.1.41 | (SEEM010_RS32350 and SEEM010_RS32370) or SEEM010_RS32125 | -
3-oxoacyl-[acyl-carrier-protein] reductase (n-C12:0) | 3-Oxododecanoyl-[acyl-carrier protein] + H+ + NADPH <=> (R)-3-Hydroxydodecanoyl-[acyl-carrier protein] + NADP+ | cytosol | 1.1.1.100 | SEEM010_RS32360 | -
3-hydroxyacyl-[acyl-carrier-protein] dehydratase (n-C12:0) | (R)-3-Hydroxydodecanoyl-[acyl-carrier protein] => H2O + trans-Dodec-2-enoyl-[acyl-carrier protein] | cytosol | 4.2.1.59 | - | -
enoyl-[acyl-carrier-protein] reductase (NADH) (n-C12:0) | H+ + NADH + trans-Dodec-2-enoyl-[acyl-carrier protein] => Dodecanoyl-ACP (n-C12:0ACP) + NAD+ | cytosol | 1.3.1.9 | SEEM010_RS24360 | -
3-oxoacyl-[acyl-carrier-protein] synthase (n-C14:0) | Dodecanoyl-ACP (n-C12:0ACP) + H+ + Malonyl-[acyl-carrier protein] => 3-Oxotetradecanoyl-[acyl-carrier protein] + acyl carrier protein + CO2 | cytosol | 2.3.1.41 | (SEEM010_RS32370 and SEEM010_RS32350) or SEEM010_RS32125 | -
3-oxoacyl-[acyl-carrier-protein] reductase (n-C14:0) | 3-Oxotetradecanoyl-[acyl-carrier protein] + H+ + NADPH <=> (R)-3-Hydroxytetradecanoyl-[acyl-carrier protein] + NADP+ | cytosol | 1.1.1.100 | SEEM010_RS32360 | -
3-hydroxyacyl-[acyl-carrier-protein] dehydratase (n-C14:0) | (R)-3-Hydroxytetradecanoyl-[acyl-carrier protein] => H2O + trans-Tetradec-2-enoyl-[acyl-carrier protein] | cytosol | 4.2.1.59 | - | -
enoyl-[acyl-carrier-protein] reductase (NADH) (n-C14:0) | H+ + NADH + trans-Tetradec-2-enoyl-[acyl-carrier protein] => Myristoyl-ACP (n-C14:0ACP) + NAD+ | cytosol | 1.3.1.9 | SEEM010_RS24360 | -
3-oxoacyl-[acyl-carrier-protein] synthase (n-C16:0) | H+ + Malonyl-[acyl-carrier protein] + Myristoyl-ACP (n-C14:0ACP) => 3-Oxohexadecanoyl-[acyl-carrier protein] + acyl carrier protein + CO2 | cytosol | 2.3.1.41 | (SEEM010_RS32350 and SEEM010_RS32370) or SEEM010_RS32125 | -
3-oxoacyl-[acyl-carrier-protein] reductase (n-C16:0) | 3-Oxohexadecanoyl-[acyl-carrier protein] + H+ + NADPH <=> R-3-hydroxypalmitoyl-[acyl-carrier protein] + NADP+ | cytosol | 1.1.1.100 | SEEM010_RS32360 | -
3-hydroxyacyl-[acyl-carrier-protein] dehydratase (n-C16:0) | R-3-hydroxypalmitoyl-[acyl-carrier protein] => H2O + trans-Hexadec-2-enoyl-[acyl-carrier protein] | cytosol | 4.2.1.59 | - | -
enoyl-[acyl-carrier-protein] reductase (NADH) (n-C16:0) | H+ + NADH + trans-Hexadec-2-enoyl-[acyl-carrier protein] => NAD+ + Palmitoyl-ACP (n-C16:0ACP) | cytosol | 1.3.1.9 | SEEM010_RS24360 | -
3-oxoacyl-[acyl-carrier-protein] synthase (n-C18:0) | H+ + Malonyl-[acyl-carrier protein] + Palmitoyl-ACP (n-C16:0ACP) => 3-Oxooctadecanoyl-[acyl-carrier protein] + acyl carrier protein + CO2 | cytosol | 2.3.1.41 | SEEM010_RS32350 and SEEM010_RS32370 | -
3-oxoacyl-[acyl-carrier-protein] reductase (n-C18:0) | 3-Oxooctadecanoyl-[acyl-carrier protein] + H+ + NADPH <=> (R)-3-Hydroxyoctadecanoyl-[acyl-carrier protein] + NADP+ | cytosol | 1.1.1.100 | SEEM010_RS32360 | -
3-hydroxyacyl-[acyl-carrier-protein] dehydratase (n-C18:0) | (R)-3-Hydroxyoctadecanoyl-[acyl-carrier protein] => H2O + trans-octadec-2-enoyl-[acyl-carrier protein] | cytosol | 4.2.1.59 | - | -
enoyl-[acyl-carrier-protein] reductase (NADH) (n-C18:0) | H+ + NADH + trans-octadec-2-enoyl-[acyl-carrier protein] => NAD+ + Octadecanoyl-ACP (n-C18:0ACP) | cytosol | 1.3.1.9 | SEEM010_RS24360 | -
Palmitoyl Coenzyme A Hydrolase | docosanoylcoa + H2O <=> CoA + Behenic acid + H+ | cytosol | - | SEEM010_RS38230 or WP_000425479.1 | -
Palmitoyl Coenzyme A Hydrolase | H2O + tetracosanoyl-CoA (n-C24:0CoA) <=> CoA + H+ + lignocerate | cytosol | 3.1.2.2 | WP_000425479.1 or SEEM010_RS38230 | -
RE3237 | H2O + nervonyl coenzyme A <=> CoA + H+ + nervonate | cytosol | - | SEEM010_RS38230 or WP_000425479.1 | -
RE3238 | 11-cis-eicosenoyl-CoA + H2O <=> Eicosenoic acid + CoA + H+ | cytosol | - | WP_000425479.1 or SEEM010_RS38230 | -
RE3239 | cis-13-docosenoyl-CoA + H2O <=> CoA + docosenoic acid (C22:1) + H+ | cytosol | - | WP_000425479.1 or SEEM010_RS38230 | -

Subsystem: Fatty acid synthesis